One subsystem of 568814.3 (emmamglass/PATHGENN), a genome-scale metabolic model of Streptococcus suis BM407: 14 reactions and 17 genes.
The model file names no subsystems; reactions are grouped by the subsystem or pathway that their identifiers have in BiGG, VMH, KEGG or MetaCyc, so a group may be only a fragment of its pathway.
Gene identifiers with a prefix, such as ssf:SSUA7_0761, appear to be sequence matches in KEGG and can belong to other species.

1. Phenylalanine Transaminase, EC 2.6.1.1, 2.6.1.5, 2.6.1.57
   L-Glutamate + Phenylpyruvate ⇌ 2-Oxoglutarate + L-Phenylalanine  (cytosol)
   Genes: ssf:SSUA7_0761 or cku:UL82_00420 or taa:NMY3_02534 or mdv:C5Q96_00430

2. L-Phenylalanine:oxygen 2-oxidoreductase (decarboxylating), EC 1.11.1.21, 1.11.1.7, 1.13.12.9
   O2 + L-Phenylalanine → 2-Phenylacetamide + H2O + CO2  (cytosol)

3. 2-phenylacetamide amidohydrolase, EC 3.5.1.4
   2-Phenylacetamide + H2O + H+ ⇌ NH3 + PACT  (cytosol)
   Genes: lagg:B0E33_10030 or vei:Veis_0353 or ssb:SSUBM407_0274

4. Phenylacetate-Coa Ligase, EC 6.2.1.30
   PACT + ATP + CoA → Phenylacetyl-CoA + PPi + AMP + 2 H+  (cytosol)
   Genes: dalk:DSCA_28400 or dov:DSCO28_35770 or dba:Dbac_1405

5. Phenylacetyl-Coa:Oxygen Oxidoreductase (1,2-Epoxidizing), EC 1.14.13.149
   NADPH + O2 + H+ + Phenylacetyl-CoA → 2-(1,2-Epoxy-1,2-dihydrophenyl)acetyl-CoA + H2O + NADP  (cytosol)
   Genes: far:ABE41_003835

6. R09840, EC 3.1.2.-
   H2O + Phenylacetyl-CoA → 2-phenylacetate + CoA + H+  (cytosol)
   Genes: euc:EC1_17990

7. 2-oxopent-4-enoate hydratase, EC 4.2.1.80
   Oxopent-4-enoate + H2O ⇌ 4-Hydroxy-2-oxovalerate  (cytosol)
   Genes: ebw:BWG_0239

8. Caffeoyl-CoA O-methyltransferase, EC 2.1.1.104
   Caffeoyl-CoA + S-Adenosyl-L-methionine ⇌ Feruloyl-CoA + S-Adenosyl-homocysteine + H+  (cytosol)
   Genes: rup:DTQ70_15125

9. trans-Cinnamate,NADH:oxygen oxidoreductase (2,3-hydroxylating), EC 1.14.12.19
   (E)-Cinnamate + NADH + O2 + H+ → cis-3-(3-Carboxyethenyl)-3,5-cyclohexadiene-1,2-diol + NAD  (cytosol)
   Genes: don:BSK21_00650

10. 3-phenylpropanoate,NADH:oxygen oxidoreductase (2,3-hydroxylating), EC 1.14.12.19
   Phenylpropanoate + NADH + O2 + H+ → cis-3-(3-carboxyethyl)-3,5-cyclohexadiene-1,2-diol + NAD  (cytosol)
   Genes: don:BSK21_00650

11. Acetaldehyde Dehydrogenase (Acetylating), EC 1.2.1.10
   NAD + CoA + Acetaldehyde ⇌ NADH + Acetyl-CoA + H+  (cytosol)
   Genes: ssb:SSUBM407_0252

12. Succinyl-CoA:acetyl-CoA C-acyltransferase, EC 2.3.1.-, 2.3.1.16, 2.3.1.174
   Acetyl-CoA + Succinyl-CoA ⇌ 3-Oxoadipyl-CoA + CoA  (cytosol)

13. (S)-3-hydroxyacyl-CoA:NAD+ oxidoreductase, EC 1.1.1.157, 1.1.1.35
   (3S)-3-Hydroxyadipyl-CoA + NAD ⇌ 3-Oxoadipyl-CoA + NADH + H+  (cytosol)

14. 2,3-Dehydroadipyl-Coa Hydratase, EC 4.2.1.17
   (3S)-3-Hydroxyadipyl-CoA ⇌ 5-Carboxy-2-pentenoyl-CoA + H2O  (cytosol)
   Genes: dex:HWD60_13890

Genes: ssf:SSUA7_0761, cku:UL82_00420, taa:NMY3_02534, mdv:C5Q96_00430, ebw:BWG_0239, dalk:DSCA_28400, dov:DSCO28_35770, dba:Dbac_1405, rup:DTQ70_15125, don:BSK21_00650, lagg:B0E33_10030, vei:Veis_0353, ssb:SSUBM407_0274, ssb:SSUBM407_0252, far:ABE41_003835, dex:HWD60_13890, euc:EC1_17990

Subsystem: Phenylalanine metabolism